Lactococcus lactis subsp cremoris UC509 9 (ModelSEED/AGORA2_models): Cysteine Metabolism
Organism: Lactococcus lactis
4 reactions and 6 genes.
The model file names no subsystems; reactions are grouped by the subsystem or pathway that their identifiers have in BiGG, VMH, KEGG or MetaCyc, so a group may be only a fragment of its pathway.

- L-cysteinylglycine + H2O → L-cysteine + Glycine in the cytoplasm. Alanyl Aminopeptidase (Cys-Gly) (EC 3.4.11.1, 3.4.11.2, 3.4.11.23, 3.4.13.-, 3.4.13.18), encoded by UC509_RS03135 or UC509_RS03475.
- L-cysteine + H2O → Hydrogen sulfide + Ammonium + Pyruvate in the cytoplasm. Cysteine Desulfhydrase (EC 4.4.1.1), encoded by UC509_RS03990 or UC509_RS03215.
- O-Acetyl-L-serine + Hydrogen sulfide → Acetate + L-cysteine + H+ in the cytoplasm. cysteine synthase (EC 2.5.1.47), encoded by 1111678.3.560_5.peg or 1111678.3.838_5.peg.
- H2O + adenosine 3,5-bismonophosphate(4-) → AMP + phosphate in the cytoplasm. 3, 5-Bisphosphate Nucleotidase (EC 3.1.3.7, 3.1.3.97), no gene assigned.

Genes: UC509_RS03135, UC509_RS03475, UC509_RS03990, UC509_RS03215, 1111678.3.560_5.peg, 1111678.3.838_5.peg